Pantothenate and CoA biosynthesis in Syntrophus aciditrophicus (strain SB)
Subsystem of Path2Models BMID000000140241, a genome-scale metabolic model of Syntrophus aciditrophicus (strain SB). It holds 23 reactions and 37 genes.
The model assigns no subsystems; reactions are grouped by the KEGG pathway of their KEGG reaction, so a group may be only a fragment of its pathway. Arrows are two-way because the pipeline did not curate directions.

reaction | equation | compartment | EC | gene rule | PMID
pyruvate:pyruvate acetaldehydetransferase (decarboxylating) | H(+) + 2 pyruvate ⇌ CO(2) + 2-acetyllactate | intracellular | 2.2.1.6, 4.1.3.18 | SYN_01710 or SYN_01711 or SYN_01712 or SYN_01713 or SYN_01965 or MetaCyc_GHXT_2570_MONOMER or MetaCyc_GHXT_3020_MONOMER or MetaCyc_GHXT_3021_MONOMER or MetaCyc_GHXT_3022_MONOMER or MetaCyc_GHXT_3023_MONOMER | -
2,3-Dihydroxy-3-methylbutanoate:NADP+ oxidoreductase (isomerizing) | H(+) + 2-acetyllactate + NADPH ⇌ NADP(+) + 2,3-dihydroxy-3-methylbutanoate | intracellular | 1.1.1.86 | SYN_01709 or MetaCyc_GHXT_3024_MONOMER | -
2,3-Dihydroxy-3-methylbutanoate hydro-lyase | 2,3-dihydroxy-3-methylbutanoate ⇌ H2O + 3-methyl-2-oxobutanoate | intracellular | 4.2.1.9 | SYN_01708 or MetaCyc_GHXT_3025_MONOMER | -
L-Valine:2-oxoglutarate aminotransferase | 3-methyl-2-oxobutanoate + L-glutamate ⇌ L-valine zwitterion + 2-oxoglutarate | intracellular | 2.6.1.42, 2.6.1.6 | SYN_03154 or SYN_03155 or MetaCyc_GHXT_857_MONOMER or MetaCyc_GHXT_858_MONOMER | -
5,10-Methylenetetrahydrofolate:3-methyl-2-oxobutanoate hydroxymethyltransferase | (6R)-5,10-methylenetetrahydrofolate + H2O + 3-methyl-2-oxobutanoate ⇌ (6S)-5,6,7,8-tetrahydrofolate + 2-dehydropantoate | intracellular | 2.1.2.11 | SYN_02773 or MetaCyc_GHXT_1558_MONOMER | -
(R)-Pantoate:NADP+ 2-oxidoreductase | H(+) + NADPH + 2-dehydropantoate ⇌ NADP(+) + (R)-pantoate | intracellular | 1.1.1.169 | MetaCyc_GHXT_3024_MONOMER | -
5,6-Dihydrouracil:NADP+ oxidoreductase | H(+) + uracil + NADPH ⇌ NADP(+) + 5,6-dihydrouracil | intracellular | 1.3.1.1, 1.3.1.2 | - | -
5,6-Dihydrouracil amidohydrolase | H2O + 5,6-dihydrouracil ⇌ H(+) + N-carbamoyl-beta-alaninate | intracellular | 3.5.2.2 | MetaCyc_GHXT_1970_MONOMER | -
N-Carbamoyl-beta-alanine amidohydrolase | 2 H(+) + H2O + N-carbamoyl-beta-alaninate ⇌ CO(2) + beta-alanine zwitterion + NH4(+) | intracellular | 3.5.1.6 | MetaCyc_GHXT_2934_MONOMER | -
(R)-Pantoate:beta-alanine ligase (AMP-forming) | H(+) + diphosphate(3-) + AMP + (R)-pantothenate ⇌ beta-alanine zwitterion + ATP + (R)-pantoate | intracellular | 6.3.2.1 | SYN_00420 or MetaCyc_GHXT_1265_MONOMER | -
L-aspartate 1-carboxy-lyase (beta-alanine-forming) | H(+) + L-aspartate(1-) ⇌ CO(2) + beta-alanine zwitterion | intracellular | 4.1.1.11, 4.1.1.15 | SYN_00664 or SYN_00419 or MetaCyc_GHXT_1266_MONOMER | -
Pantothenate amidohydrolase | H2O + (R)-pantothenate ⇌ beta-alanine zwitterion + (R)-pantoate | intracellular | 3.5.1.22 | SYN_00420 | -
N-[(R)-4'-Phosphopantothenoyl]-L-cysteine carboxy-lyase | H(+) + N-[(R)-4-phosphonatopantothenoyl]-L-cysteinate ⇌ CO(2) + D-pantetheine 4'-phosphate | intracellular | 4.1.1.36 | SYN_02177 or MetaCyc_GHXT_1589_MONOMER | -
ATP:pantothenate 4'-phosphotransferase | H(+) + D-pantetheine 4'-phosphate + ADP ⇌ pantetheine + ATP | intracellular | 2.7.1.33, 2.7.1.34 | SYN_02883 | -
ATP:pantetheine-4'-phosphate adenylyltransferase | H(+) + ATP + D-pantetheine 4'-phosphate ⇌ diphosphate(3-) + 3'-dephospho-CoA(2-) | intracellular | 2.7.7.3 | SYN_00909 or MetaCyc_GHXT_1637_MONOMER | -
ATP:dephospho-CoA 3'-phosphotransferase | H(+) + CoA + ADP ⇌ ATP + 3'-dephospho-CoA(2-) | intracellular | 2.7.1.24 | SYN_02876 or MetaCyc_GHXT_1977_MONOMER | -
Dephospho-CoA nucleotidohydrolase | H2O + 3'-dephospho-CoA(2-) ⇌ 2 H(+) + AMP + D-pantetheine 4'-phosphate | intracellular | 3.6.1.9 | SYN_00909 | -
[Acyl-carrier-protein] 4'-pantetheine-phosphohydrolase | H2O + holo-[acyl-carrier protein] ⇌ apo-[acyl-carrier protein] + D-pantetheine 4'-phosphate | intracellular | 3.1.4.14 | - | -
CoA:apo-[acyl-carrier-protein] pantetheinephosphotransferase | CoA + apo-[acyl-carrier protein] ⇌ adenosine 3',5'-bisphosphate + holo-[acyl-carrier protein] | intracellular | 2.7.8.-, 2.7.8.7 | SYN_02779 or MetaCyc_GHXT_1564_MONOMER | -
(R)-4'-Phosphopantothenate:L-cysteine ligase | H(+) + diphosphate(3-) + AMP + N-[(R)-4-phosphonatopantothenoyl]-L-cysteinate ⇌ ATP + (R)-4'-phosphopantothenate + L-cysteine zwitterion | intracellular | 6.3.2.5 | SYN_02177 | -
(R)-4'-Phosphopantothenate:L-cysteine ligase | (R)-4'-phosphopantothenate + L-cysteine zwitterion + CTP(3-) ⇌ H(+) + diphosphate(3-) + CMP + N-[(R)-4-phosphonatopantothenoyl]-L-cysteinate | intracellular | 6.3.2.5 | SYN_02177 or MetaCyc_GHXT_1589_MONOMER | -
ATP:pantothenate 4'-phosphotransferase | H(+) + N-[(R)-4-phosphonatopantothenoyl]-L-cysteinate + ADP ⇌ ATP + N-[(R)-pantothenoyl]-L-cysteinate | intracellular | 2.7.1.33 | SYN_02883 | -
ATP:pantothenate 4'-phosphotransferase | H(+) + (R)-4'-phosphopantothenate + ADP ⇌ ATP + (R)-pantothenate | intracellular | 2.7.1.33 | SYN_02883 or MetaCyc_GHXT_1986_MONOMER | -

Genes: SYN_03154, SYN_03155, MetaCyc_GHXT_857_MONOMER, MetaCyc_GHXT_858_MONOMER, SYN_01708, MetaCyc_GHXT_3025_MONOMER, SYN_01710, SYN_01711, SYN_01712, SYN_01713, SYN_01965, MetaCyc_GHXT_2570_MONOMER, MetaCyc_GHXT_3020_MONOMER, MetaCyc_GHXT_3021_MONOMER, MetaCyc_GHXT_3022_MONOMER, MetaCyc_GHXT_3023_MONOMER, SYN_00420, MetaCyc_GHXT_1265_MONOMER, SYN_00664, SYN_00419, MetaCyc_GHXT_1266_MONOMER, SYN_02876, MetaCyc_GHXT_1977_MONOMER, SYN_02779, MetaCyc_GHXT_1564_MONOMER, SYN_02883, SYN_02177, MetaCyc_GHXT_1589_MONOMER, MetaCyc_GHXT_1986_MONOMER, SYN_02773, MetaCyc_GHXT_1558_MONOMER, SYN_01709, MetaCyc_GHXT_3024_MONOMER, SYN_00909, MetaCyc_GHXT_1637_MONOMER, MetaCyc_GHXT_2934_MONOMER, MetaCyc_GHXT_1970_MONOMER